filtered-Reactions.tbl (DriesClose/Validation-PaRMMoSaHN): ubiquinol-7 biosynthesis (prokaryotic)
Organism: an organism or community that the file does not name
4 reactions and 1 gene.

1. rxn03391, EC 2.1.1.201
   S-Adenosyl-L-methionine + 2-Hexaprenyl-6-methoxy-1,4-benzoquinone → H+ + S-Adenosyl-homocysteine + 2-Hexaprenyl-3-methyl-6-methoxy-1,4-benzoquinone  (cytosol)
   Genes: MAHDIM_09405

2. rxn03397_c0, EC 2.1.1.201
   S-Adenosyl-L-methionine + 2-Octaprenyl-6-methoxy-1,4-benzoquinone → H+ + S-Adenosyl-homocysteine + 2-Octaprenyl-3-methyl-6-methoxy-1,4-benzoquinone  (cytosol)
   Genes: MAHDIM_09405

3. 2-Octaprenyl-6-methoxy-benzoquinol methylase, EC 2.1.1.201
   S-Adenosyl-L-methionine + 2-Octaprenyl-6-methoxy-1,4-benzoquinol → H+ + S-Adenosyl-homocysteine + 2-Octaprenyl3-methyl-6-methoxy- 1,4-benzoquinol  (cytosol)
   Genes: MAHDIM_09405

4. R08774, EC 2.1.1.201
   S-Adenosyl-L-methionine + 2-Polyprenyl-6-methoxy-1,4-benzoquinone → H+ + S-Adenosyl-homocysteine + 2-Polyprenyl-3-methyl-6-methoxy-1,4-benzoquinone  (cytosol)
   Genes: MAHDIM_09405